887712.6 (emmamglass/PATHGENN): Chloroalkane and chloroalkene degradation
Organism: Chlamydia trachomatis L2c
3 reactions and 1 gene.
The model file names no subsystems; reactions are grouped by the subsystem or pathway that their identifiers have in BiGG, VMH, KEGG or MetaCyc, so a group may be only a fragment of its pathway.
The model names genes by KEGG entries, such as dia:Dtpsy_1592. These are probably homologs, not this organism's own genes.

1. cis-1,3-Dichloropropene chlorohydrolase, EC 3.8.1.5
   cis-1,3-Dichloropropene + H2O <-> cis-3-Chloro-2-propene-1-ol + H+ + Cl-  (cytosol)
   Genes: dia:Dtpsy_1592

2. 1,2-Dichloroethane halidohydrolase, EC 3.8.1.5
   Dutch liquid + H2O <-> 2-Chloroethanol + H+ + Cl-  (cytosol)
   Genes: dia:Dtpsy_1592

3. trans-1,3-Dichloropropene chlorohydrolase, EC 3.8.1.5
   trans-1,3-Dichloropropene + H2O <-> trans-3-Chloro-2-propene-1-ol + H+ + Cl-  (cytosol)
   Genes: dia:Dtpsy_1592